Pathway: Biosynthesis of secondary metabolites - Selaginella moellendorffii (part 1 of 6)
KEGG pathway smo01110
Organism: Selaginella moellendorffii (Eukaryotes > Plants > other Vascular plants > Ferns)
Projected from a reference pathway through KEGG orthologs, so not all of it need apply to this organism.
Class: Pathway map

Phytosterol biosynthesis, squalene 2,3-epoxide => campesterol/sitosterol (module M00917, complete in this genome):
1. (S)-2,3-Epoxysqualene <=> Cycloartenol (R03200, EC 5.4.99.8). Catalysed by cycloartenol synthase: SELMODRAFT_129950, SELMODRAFT_160256, SELMODRAFT_266790, SELMODRAFT_269539, SELMODRAFT_81943.
2. Cycloartenol <=> 24-Methylidenecycloartanol. Cycloartenol + S-Adenosyl-L-methionine <=> 24-Methylidenecycloartanol + S-Adenosyl-L-homocysteine (R07481, EC 2.1.1.41). Catalysed by sterol 24-C-methyltransferase: SMT1-2 (SELMODRAFT_449609), SMT1-1 (SELMODRAFT_449613).
3. 24-Methylidenecycloartanol <=> 3beta-Hydroxy-4beta,14alpha-dimethyl-9beta,19-cyclo-5alpha-ergost-24(24(1))-en-4alpha-carboxylate. 24-Methylidenecycloartanol + 6 Ferrocytochrome b5 + 3 Oxygen + 6 H+ <=> 3beta-Hydroxy-4beta,14alpha-dimethyl-9beta,19-cyclo-5alpha-ergost-24(24(1))-en-4alpha-carboxylate + 6 Ferricytochrome b5 + 4 H2O (R12377, EC 1.14.18.10). Catalysed by plant 4,4-dimethylsterol C-4alpha-methyl-monooxygenase: SELMODRAFT_104109, SELMODRAFT_170047.
4. 3beta-Hydroxy-4beta,14alpha-dimethyl-9beta,19-cyclo-5alpha-ergost-24(24(1))-en-4alpha-carboxylate <=> Cycloeucalenone. 3beta-Hydroxy-4beta,14alpha-dimethyl-9beta,19-cyclo-5alpha-ergost-24(24(1))-en-4alpha-carboxylate + NAD+ <=> Cycloeucalenone + NADH + CO2 + H+ (R12371, EC 1.1.1.418). Catalysed by plant 3beta-hydroxysteroid-4alpha-carboxylate 3-dehydrogenase: SELMODRAFT_129445, SELMODRAFT_84229.
5. Cycloeucalenone <=> Cycloeucalenol. Reaction R12399. No gene is listed for this step.
6. Cycloeucalenol <=> Obtusifoliol (R03775, EC 5.5.1.9). Catalysed by cycloeucalenol cycloisomerase: SELMODRAFT_135190, SELMODRAFT_83343.
7. Obtusifoliol <=> 4alpha-Methyl-5alpha-ergosta-8,14,24(28)-trien-3beta-ol. Obtusifoliol + 3 [Reduced NADPH---hemoprotein reductase] + 3 Oxygen <=> 4alpha-Methyl-5alpha-ergosta-8,14,24(28)-trien-3beta-ol + Formate + 3 [Oxidized NADPH---hemoprotein reductase] + 4 H2O (R05731, EC 1.14.14.154). Catalysed by sterol 14alpha-demethylase: SELMODRAFT_155290, CYP51G1 (SELMODRAFT_178739).
8. 4alpha-Methyl-5alpha-ergosta-8,14,24(28)-trien-3beta-ol <=> 4alpha-Methylfecosterol. 4alpha-Methyl-5alpha-ergosta-8,14,24(28)-trien-3beta-ol + NADPH + H+ <=> 4alpha-Methylfecosterol + NADP+ (R07483, EC 1.3.1.70). Catalysed by Delta14-sterol reductase: FK-2 (SELMODRAFT_449548), FK-1 (SELMODRAFT_449602).
9. 4alpha-Methylfecosterol <=> 24-Methylenelophenol (R07484, EC 5.3.3.5). Catalysed by cholestenol Delta-isomerase: HYD1A-1 (SELMODRAFT_449563), HYD1B-1 (SELMODRAFT_449597), HYD1B-2 (SELMODRAFT_449598), HYD1A-2 (SELMODRAFT_449599).
10. 24-Methylenelophenol <=> 24-Ethylidenelophenol. S-Adenosyl-L-methionine + 24-Methylenelophenol <=> S-Adenosyl-L-homocysteine + 24-Ethylidenelophenol (R05776, EC 2.1.1.143). Catalysed by 24-methylenesterol C-methyltransferase: SMT2-2 (SELMODRAFT_152839), SMT2-1 (SELMODRAFT_449634).
11. 24-Ethylidenelophenol <=> 4alpha-Carboxy-stigmasta-7,24(24(1))-dien-3beta-ol. 24-Ethylidenelophenol + 6 Ferrocytochrome b5 + 3 Oxygen + 6 H+ <=> 4alpha-Carboxy-stigmasta-7,24(24(1))-dien-3beta-ol + 6 Ferricytochrome b5 + 4 H2O (R12379, EC 1.14.18.11). Catalysed by plant 4alpha-monomethylsterol monooxygenase: SELMODRAFT_151304, SELMODRAFT_173304, SELMODRAFT_231600, SELMODRAFT_233175.
12. 4alpha-Carboxy-stigmasta-7,24(24(1))-dien-3beta-ol <=> Avenastenone. 4alpha-Carboxy-stigmasta-7,24(24(1))-dien-3beta-ol + NAD+ <=> Avenastenone + NADH + CO2 + H+ (R12376, EC 1.1.1.418). Catalysed by plant 3beta-hydroxysteroid-4alpha-carboxylate 3-dehydrogenase: SELMODRAFT_129445, SELMODRAFT_84229.
13. Avenastenone <=> Delta7-Avenasterol. Reaction R12401. No gene is listed for this step.
14. Delta7-Avenasterol <=> 5-Dehydroavenasterol. Delta7-Avenasterol + 2 Ferrocytochrome b5 + Oxygen + 2 H+ <=> 5-Dehydroavenasterol + 2 Ferricytochrome b5 + 2 H2O (R07486, EC 1.14.19.20). Catalysed by Delta7-sterol 5-desaturase: SELMODRAFT_146325, SELMODRAFT_182646.
15. 5-Dehydroavenasterol <=> Isofucosterol (R07487, EC 1.3.1.21). Catalysed by 7-dehydrocholesterol reductase: DWF5-2 (SELMODRAFT_135440), DWF5-1 (SELMODRAFT_185064).
16. Isofucosterol <=> beta-Sitosterol. Isofucosterol + NADPH + H+ <=> beta-Sitosterol + NADP+ (R07488, EC 1.3.1.-). Catalysed by Delta24-sterol reductase: SELMODRAFT_139528, SELMODRAFT_144134, SELMODRAFT_169026, SELMODRAFT_417880.
17. From the product of step 9: 24-Methylenelophenol <=> 3beta-Hydroxyergosta-7,24(24(1))-dien-4alpha-carboxylate. 24-Methylenelophenol + 6 Ferrocytochrome b5 + 3 Oxygen + 6 H+ <=> 3beta-Hydroxyergosta-7,24(24(1))-dien-4alpha-carboxylate + 6 Ferricytochrome b5 + 4 H2O (R12378, EC 1.14.18.11). Catalysed by plant 4alpha-monomethylsterol monooxygenase: SELMODRAFT_151304, SELMODRAFT_173304, SELMODRAFT_231600, SELMODRAFT_233175.
18. 3beta-Hydroxyergosta-7,24(24(1))-dien-4alpha-carboxylate <=> Episterone. 3beta-Hydroxyergosta-7,24(24(1))-dien-4alpha-carboxylate + NAD+ <=> Episterone + NADH + CO2 + H+ (R12375, EC 1.1.1.418). Catalysed by plant 3beta-hydroxysteroid-4alpha-carboxylate 3-dehydrogenase: SELMODRAFT_129445, SELMODRAFT_84229.
19. Episterone <=> Episterol. Reaction R12400. No gene is listed for this step.
20. Episterol <=> 5-Dehydroepisterol. Episterol + 2 Ferrocytochrome b5 + Oxygen + 2 H+ <=> 5-Dehydroepisterol + 2 Ferricytochrome b5 + 2 H2O (R07491, EC 1.14.19.20). Catalysed by Delta7-sterol 5-desaturase: SELMODRAFT_146325, SELMODRAFT_182646.
21. 5-Dehydroepisterol <=> 24-Methylenecholesterol (R07492, EC 1.3.1.21). Catalysed by 7-dehydrocholesterol reductase: DWF5-2, DWF5-1.
22. 24-Methylenecholesterol <=> Campesterol. 24-Methylenecholesterol + NADPH + H+ <=> Campesterol + NADP+ (R07493, EC 1.3.1.-). Catalysed by Delta24-sterol reductase: SELMODRAFT_139528, SELMODRAFT_144134, SELMODRAFT_169026, SELMODRAFT_417880.

Jasmonic acid biosynthesis (module M00113, complete in this genome):
1. (9Z,12Z,15Z)-Octadecatrienoic acid <=> 13(S)-HPOT. (9Z,12Z,15Z)-Octadecatrienoic acid + Oxygen <=> 13(S)-HPOT (R07869, EC 1.13.11.12). Catalysed by lipoxygenase: LOX4 (SELMODRAFT_140773), LOX5 (SELMODRAFT_163446), LOX7 (SELMODRAFT_168576), LOX8 (SELMODRAFT_268169), SELMODRAFT_402721, LOX12 (SELMODRAFT_402722), SELMODRAFT_408153, SELMODRAFT_437605, SELMODRAFT_439024, SELMODRAFT_441081, LOX3 (SELMODRAFT_87745).
2. 13(S)-HPOT <=> (9Z,15Z)-(13S)-12,13-Epoxyoctadeca-9,11,15-trienoic acid. 13(S)-HPOT <=> (9Z,15Z)-(13S)-12,13-Epoxyoctadeca-9,11,15-trienoic acid + H2O (R07863, EC 4.2.1.92). Catalysed by hydroperoxide dehydratase: CYP74J1 (SELMODRAFT_133317).
3. (9Z,15Z)-(13S)-12,13-Epoxyoctadeca-9,11,15-trienoic acid <=> (9S,13S,15Z)-12-Oxophyto-10,15-dienoate (R03402, EC 5.3.99.6). Catalysed by allene oxide cyclase: SELMODRAFT_124720, SELMODRAFT_91887.
4. (9S,13S,15Z)-12-Oxophyto-10,15-dienoate <=> (9S,13S,15Z)-12-Oxo-10,11-dihydrophyto-15-enoate. (9S,13S,15Z)-12-Oxo-10,11-dihydrophyto-15-enoate + NADP+ <=> (9S,13S,15Z)-12-Oxophyto-10,15-dienoate + NADPH + H+ (R03401, EC 1.3.1.42). Catalysed by 12-oxophytodienoic acid reductase: SELMODRAFT_103671, SELMODRAFT_110026, SELMODRAFT_111662, SELMODRAFT_133613, SELMODRAFT_173572, SELMODRAFT_183867, SELMODRAFT_233236, SELMODRAFT_270843, SELMODRAFT_271316, SELMODRAFT_448442.
5. (9S,13S,15Z)-12-Oxo-10,11-dihydrophyto-15-enoate <=> OPC8-CoA. ATP + (9S,13S,15Z)-12-Oxo-10,11-dihydrophyto-15-enoate + CoA <=> AMP + Diphosphate + OPC8-CoA (R07887, EC 6.2.1.-). Catalysed by OPC-8:0 CoA ligase 1: SELMODRAFT_143817, SELMODRAFT_179406, SELMODRAFT_182368.
6. OPC8-CoA <=> trans-2-Enoyl-OPC8-CoA. OPC8-CoA + FAD <=> trans-2-Enoyl-OPC8-CoA + FADH2 (R07888, EC 1.3.3.6). Catalysed by acyl-CoA oxidase: SELMODRAFT_100571, SELMODRAFT_122536, SELMODRAFT_134372, SELMODRAFT_178082, SELMODRAFT_187751, SELMODRAFT_438464, SELMODRAFT_442553, SELMODRAFT_90623.
7. trans-2-Enoyl-OPC8-CoA <=> 3-Oxo-OPC8-CoA. 3-Hydroxy-OPC8-CoA <=> trans-2-Enoyl-OPC8-CoA + H2O (R07889, EC 4.2.1.17). Catalysed by enoyl-CoA hydratase/3-hydroxyacyl-CoA dehydrogenase: SELMODRAFT_168461, SELMODRAFT_176615, SELMODRAFT_176660, SELMODRAFT_439712. Alternatively: 3-Hydroxy-OPC8-CoA + NAD+ <=> 3-Oxo-OPC8-CoA + NADH + H+ (R07890, EC 1.1.1.211, 1.1.1.35). Catalysed by enoyl-CoA hydratase/3-hydroxyacyl-CoA dehydrogenase: SELMODRAFT_168461, SELMODRAFT_176615, SELMODRAFT_176660, SELMODRAFT_439712.
8. 3-Oxo-OPC8-CoA <=> OPC6-CoA. OPC6-CoA + Acetyl-CoA <=> CoA + 3-Oxo-OPC8-CoA (R07891, EC 2.3.1.16). Catalysed by acetyl-CoA acyltransferase 1: SELMODRAFT_101898, SELMODRAFT_236388, SELMODRAFT_447769, SELMODRAFT_450889.
9. OPC6-CoA <=> trans-2-Enoyl-OPC6-CoA. OPC6-CoA + FAD <=> trans-2-Enoyl-OPC6-CoA + FADH2 (R07892, EC 1.3.3.6). Catalysed by acyl-CoA oxidase: SELMODRAFT_100571, SELMODRAFT_122536, SELMODRAFT_134372, SELMODRAFT_178082, SELMODRAFT_187751, SELMODRAFT_438464, SELMODRAFT_442553, SELMODRAFT_90623.
10. trans-2-Enoyl-OPC6-CoA <=> 3-Oxo-OPC6-CoA. 3-Hydroxy-OPC6-CoA <=> trans-2-Enoyl-OPC6-CoA + H2O (R07893, EC 4.2.1.17). Catalysed by enoyl-CoA hydratase/3-hydroxyacyl-CoA dehydrogenase: SELMODRAFT_168461, SELMODRAFT_176615, SELMODRAFT_176660, SELMODRAFT_439712. Alternatively: 3-Hydroxy-OPC6-CoA + NAD+ <=> 3-Oxo-OPC6-CoA + NADH + H+ (R07894, EC 1.1.1.211, 1.1.1.35). Catalysed by enoyl-CoA hydratase/3-hydroxyacyl-CoA dehydrogenase: SELMODRAFT_168461, SELMODRAFT_176615, SELMODRAFT_176660, SELMODRAFT_439712.
11. 3-Oxo-OPC6-CoA <=> OPC4-CoA. OPC4-CoA + Acetyl-CoA <=> CoA + 3-Oxo-OPC6-CoA (R07895, EC 2.3.1.16). Catalysed by acetyl-CoA acyltransferase 1: SELMODRAFT_101898, SELMODRAFT_236388, SELMODRAFT_447769, SELMODRAFT_450889.
12. OPC4-CoA <=> trans-2-Enoyl-OPC4-CoA. OPC4-CoA + FAD <=> trans-2-Enoyl-OPC4-CoA + FADH2 (R07896, EC 1.3.3.6). Catalysed by acyl-CoA oxidase: SELMODRAFT_100571, SELMODRAFT_122536, SELMODRAFT_134372, SELMODRAFT_178082, SELMODRAFT_187751, SELMODRAFT_438464, SELMODRAFT_442553, SELMODRAFT_90623.
13. trans-2-Enoyl-OPC4-CoA <=> 3-Oxo-OPC4-CoA. 3-Hydroxy-OPC4-CoA <=> trans-2-Enoyl-OPC4-CoA + H2O (R07897, EC 4.2.1.17). Catalysed by enoyl-CoA hydratase/3-hydroxyacyl-CoA dehydrogenase: SELMODRAFT_168461, SELMODRAFT_176615, SELMODRAFT_176660, SELMODRAFT_439712. Alternatively: 3-Hydroxy-OPC4-CoA + NAD+ <=> 3-Oxo-OPC4-CoA + NADH + H+ (R07898, EC 1.1.1.211, 1.1.1.35). Catalysed by enoyl-CoA hydratase/3-hydroxyacyl-CoA dehydrogenase: SELMODRAFT_168461, SELMODRAFT_176615, SELMODRAFT_176660, SELMODRAFT_439712.
14. 3-Oxo-OPC4-CoA <=> (+)-7-Isojasmonic acid CoA. (+)-7-Isojasmonic acid CoA + Acetyl-CoA <=> CoA + 3-Oxo-OPC4-CoA (R07899, EC 2.3.1.16). Catalysed by acetyl-CoA acyltransferase 1: SELMODRAFT_101898, SELMODRAFT_236388, SELMODRAFT_447769, SELMODRAFT_450889.
15. (+)-7-Isojasmonic acid CoA => (+)-7-Isojasmonic acid. Reaction R07902. No gene is listed for this step.

Tocopherol/tocotorienol biosynthesis, homogentisate + phytyl/geranylgeranyl-PP => tocopherol/tocotorienol (module M00112, complete in this genome):
1. Phytyl diphosphate + Homogentisate <=> 2-Methyl-6-phytylquinol. Phytyl diphosphate + Homogentisate <=> 2-Methyl-6-phytylquinol + Diphosphate + CO2 (R07500, EC 2.5.1.115). Catalysed by homogentisate phytyltransferase / homogentisate geranylgeranyltransferase: SELMODRAFT_34021, SELMODRAFT_34027.
2. 2-Methyl-6-phytylquinol <=> 2,3-Dimethyl-5-phytylquinol. 2-Methyl-6-phytylquinol + S-Adenosyl-L-methionine <=> 2,3-Dimethyl-5-phytylquinol + S-Adenosyl-L-homocysteine (R07501, EC 2.1.1.295). Catalysed by MPBQ/MSBQ methyltransferase: SELMODRAFT_130062, SELMODRAFT_230434.
3. 2,3-Dimethyl-5-phytylquinol <=> gamma-Tocopherol (R07502, EC 5.5.1.24). Catalysed by tocopherol cyclase: SELMODRAFT_143592, SELMODRAFT_172178.
4. gamma-Tocopherol <=> alpha-Tocopherol. S-Adenosyl-L-methionine + gamma-Tocopherol <=> S-Adenosyl-L-homocysteine + alpha-Tocopherol (R07236, EC 2.1.1.95). Catalysed by tocopherol O-methyltransferase: SELMODRAFT_145351, SELMODRAFT_167817, SELMODRAFT_173430, SELMODRAFT_175008, SELMODRAFT_235738, SELMODRAFT_451558, SELMODRAFT_89835, SELMODRAFT_93926.
5. From the product of step 1: 2-Methyl-6-phytylquinol <=> delta-Tocopherol (R07503, EC 5.5.1.24). Catalysed by tocopherol cyclase: SELMODRAFT_143592, SELMODRAFT_172178.
6. delta-Tocopherol <=> beta-Tocopherol. delta-Tocopherol + S-Adenosyl-L-methionine <=> beta-Tocopherol + S-Adenosyl-L-homocysteine (R07504, EC 2.1.1.95). Catalysed by tocopherol O-methyltransferase: SELMODRAFT_145351, SELMODRAFT_167817, SELMODRAFT_173430, SELMODRAFT_175008, SELMODRAFT_235738, SELMODRAFT_451558, SELMODRAFT_89835, SELMODRAFT_93926.
7. From the substrate of step 1: Geranylgeranyl diphosphate + Homogentisate <=> 6-Geranylgeranyl-2-methylbenzene-1,4-diol. Geranylgeranyl diphosphate + Homogentisate <=> Diphosphate + 6-Geranylgeranyl-2-methylbenzene-1,4-diol + CO2 (R10708, EC 2.5.1.116). Catalysed by homogentisate phytyltransferase / homogentisate geranylgeranyltransferase: SELMODRAFT_34021, SELMODRAFT_34027.
8. 6-Geranylgeranyl-2-methylbenzene-1,4-diol <=> 6-Geranylgeranyl-2,3-dimethylbenzene-1,4-diol. S-Adenosyl-L-methionine + 6-Geranylgeranyl-2-methylbenzene-1,4-diol <=> S-Adenosyl-L-homocysteine + 6-Geranylgeranyl-2,3-dimethylbenzene-1,4-diol (R10710, EC 2.1.1.295). Catalysed by MPBQ/MSBQ methyltransferase: SELMODRAFT_130062, SELMODRAFT_230434.
9. 6-Geranylgeranyl-2,3-dimethylbenzene-1,4-diol <=> gamma-Tocotrienol. gamma-Tocotrienol <=> 6-Geranylgeranyl-2,3-dimethylbenzene-1,4-diol (R10624, EC 5.5.1.24). Catalysed by tocopherol cyclase: SELMODRAFT_143592, SELMODRAFT_172178.
10. gamma-Tocotrienol <=> alpha-Tocotrienol. S-Adenosyl-L-methionine + gamma-Tocotrienol <=> S-Adenosyl-L-homocysteine + alpha-Tocotrienol (R10491, EC 2.1.1.95). Catalysed by tocopherol O-methyltransferase: SELMODRAFT_145351, SELMODRAFT_167817, SELMODRAFT_173430, SELMODRAFT_175008, SELMODRAFT_235738, SELMODRAFT_451558, SELMODRAFT_89835, SELMODRAFT_93926.
11. From the product of step 7: 6-Geranylgeranyl-2-methylbenzene-1,4-diol <=> delta-Tocotrienol. delta-Tocotrienol <=> 6-Geranylgeranyl-2-methylbenzene-1,4-diol (R10623, EC 5.5.1.24). Catalysed by tocopherol cyclase: SELMODRAFT_143592, SELMODRAFT_172178.
12. delta-Tocotrienol <=> beta-Tocotrienol. S-Adenosyl-L-methionine + delta-Tocotrienol <=> S-Adenosyl-L-homocysteine + beta-Tocotrienol (R10492, EC 2.1.1.95). Catalysed by tocopherol O-methyltransferase: SELMODRAFT_145351, SELMODRAFT_167817, SELMODRAFT_173430, SELMODRAFT_175008, SELMODRAFT_235738, SELMODRAFT_451558, SELMODRAFT_89835, SELMODRAFT_93926.

Lycopene biosynthesis, geranylgeranyl-PP => lycopene (module M00097, complete in this genome):
1. Geranylgeranyl diphosphate <=> Prephytoene diphosphate. 2 Geranylgeranyl diphosphate <=> Diphosphate + Prephytoene diphosphate (R02065, EC 2.5.1.32). Catalysed by 15-cis-phytoene synthase: SELMODRAFT_116607, SELMODRAFT_233658.
2. Prephytoene diphosphate <=> 15-cis-Phytoene. Prephytoene diphosphate <=> Diphosphate + 15-cis-Phytoene (R04218, EC 2.5.1.32). Catalysed by 15-cis-phytoene synthase: SELMODRAFT_116607, SELMODRAFT_233658.
3. 15-cis-Phytoene <=> 15,9'-dicis-Phytofluene. 15-cis-Phytoene + Plastoquinone <=> 15,9'-dicis-Phytofluene + Plastoquinol (R09653, EC 1.3.5.5). Catalysed by 15-cis-phytoene desaturase: SELMODRAFT_232430, SELMODRAFT_269459.
4. 15,9'-dicis-Phytofluene <=> 9,15,9'-tricis-zeta-Carotene. 15,9'-dicis-Phytofluene + Plastoquinone <=> 9,15,9'-tricis-zeta-Carotene + Plastoquinol (R09654, EC 1.3.5.5). Catalysed by 15-cis-phytoene desaturase: SELMODRAFT_232430, SELMODRAFT_269459.
5. 9,15,9'-tricis-zeta-Carotene <=> 9,9'-dicis-zeta-Carotene (R09655, EC 5.2.1.12). Catalysed by zeta-carotene isomerase: SELMODRAFT_13999, SELMODRAFT_157819.
6. 9,9'-dicis-zeta-Carotene <=> 7,9,9'-tricis-Neurosporene. 9,9'-dicis-zeta-Carotene + Quinone <=> 7,9,9'-tricis-Neurosporene + Hydroquinone (R09656, EC 1.3.5.6). Catalysed by zeta-carotene desaturase: SELMODRAFT_108745, SELMODRAFT_146971.
7. 7,9,9'-tricis-Neurosporene <=> 7,9,7',9'-tetracis-Lycopene. 7,9,9'-tricis-Neurosporene + Quinone <=> 7,9,7',9'-tetracis-Lycopene + Hydroquinone (R09658, EC 1.3.5.6). Catalysed by zeta-carotene desaturase: SELMODRAFT_108745, SELMODRAFT_146971.
8. 7,9,7',9'-tetracis-Lycopene <=> Lycopene (R07512, EC 5.2.1.13). Catalysed by prolycopene isomerase: SELMODRAFT_174745, SELMODRAFT_176387.
9. From the product of step 2: 15-cis-Phytoene <=> all-trans-Phytofluene. Reaction R09692. No gene is listed for this step.
10. all-trans-Phytofluene <=> all-trans-zeta-Carotene. all-trans-Phytofluene + Acceptor <=> all-trans-zeta-Carotene + Reduced acceptor (R04787, EC 1.3.5.5). Catalysed by 15-cis-phytoene desaturase: SELMODRAFT_232430, SELMODRAFT_269459.
11. all-trans-zeta-Carotene <=> all-trans-Neurosporene. all-trans-zeta-Carotene + Reduced acceptor + Oxygen <=> all-trans-Neurosporene + 2 H2O + Acceptor (R04798, EC 1.3.5.6). Catalysed by zeta-carotene desaturase: SELMODRAFT_108745, SELMODRAFT_146971.
12. all-trans-Neurosporene <=> Lycopene. all-trans-Neurosporene + Reduced acceptor + Oxygen <=> Lycopene + Acceptor + 2 H2O (R04800, EC 1.3.5.6). Catalysed by zeta-carotene desaturase: SELMODRAFT_108745, SELMODRAFT_146971.

Photorespiration (module M00532, complete in this genome):
1. D-Ribulose 1,5-bisphosphate <=> 2-Phosphoglycolate + 3-Phospho-D-glycerate. D-Ribulose 1,5-bisphosphate + Oxygen <=> 3-Phospho-D-glycerate + 2-Phosphoglycolate (R03140, EC 4.1.1.39). Catalysed by ribulose-bisphosphate carboxylase large chain: rbcL (SemoP_p024); ribulose-bisphosphate carboxylase small chain: SELMODRAFT_147927, SELMODRAFT_17395, SELMODRAFT_186173, SELMODRAFT_236158.
2. 2-Phosphoglycolate <=> Glycolate. 2-Phosphoglycolate + H2O <=> Glycolate + Orthophosphate (R01334, EC 3.1.3.18). Catalysed by phosphoglycolate phosphatase: SELMODRAFT_272252, SELMODRAFT_417198.
3. Glycolate + Oxygen <=> Glyoxylate + Hydrogen peroxide (R00475, EC 1.1.3.15). Catalysed by (S)-2-hydroxy-acid oxidase: SELMODRAFT_119126, SELMODRAFT_266585, SELMODRAFT_270767, SELMODRAFT_402239.
4. Hydrogen peroxide <=> Oxygen. 2 Hydrogen peroxide <=> Oxygen + 2 H2O (R00009, EC 1.11.1.6). Catalysed by catalase: SELMODRAFT_102601, SELMODRAFT_106736, SELMODRAFT_140901, SELMODRAFT_167253, SELMODRAFT_178171, SELMODRAFT_438313.
5. From the product of step 3: Glyoxylate + L-Glutamate <=> 2-Oxoglutarate + Glycine. Glycine + 2-Oxoglutarate <=> Glyoxylate + L-Glutamate (R00372, EC 2.6.1.4, 2.6.1.44). Catalysed by alanine-glyoxylate transaminase / (R)-3-amino-2-methylpropionate-pyruvate transaminase: SELMODRAFT_143081, SELMODRAFT_235068; alanine-glyoxylate transaminase / serine-glyoxylate transaminase / serine-pyruvate transaminase: SELMODRAFT_147375, SELMODRAFT_228964, SELMODRAFT_267279, SELMODRAFT_448066; glutamate--glyoxylate aminotransferase: SELMODRAFT_145611, SELMODRAFT_267931.
  Alternative to step 5: Glyoxylate => Glycine. L-Alanine + Glyoxylate <=> Pyruvate + Glycine (R00369, EC 2.6.1.44). Catalysed by alanine-glyoxylate transaminase / (R)-3-amino-2-methylpropionate-pyruvate transaminase: SELMODRAFT_143081, SELMODRAFT_235068; alanine-glyoxylate transaminase / serine-glyoxylate transaminase / serine-pyruvate transaminase: SELMODRAFT_147375, SELMODRAFT_228964, SELMODRAFT_267279, SELMODRAFT_448066; glutamate--glyoxylate aminotransferase: SELMODRAFT_145611, SELMODRAFT_267931.
6. Glycine <=> L-Serine. 5,10-Methylenetetrahydrofolate + Glycine + H2O <=> Tetrahydrofolate + L-Serine (R00945, EC 2.1.2.1). Catalysed by glycine hydroxymethyltransferase: SELMODRAFT_166496, SELMODRAFT_232016, SELMODRAFT_234535, SELMODRAFT_235922, SELMODRAFT_270566, SELMODRAFT_270660, SELMODRAFT_271551, SELMODRAFT_90314.
7. L-Serine + Glyoxylate <=> Hydroxypyruvate + Glycine (R00588, EC 2.6.1.45). Catalysed by alanine-glyoxylate transaminase / serine-glyoxylate transaminase / serine-pyruvate transaminase: SELMODRAFT_147375, SELMODRAFT_228964, SELMODRAFT_267279, SELMODRAFT_448066.
8. Hydroxypyruvate <=> D-Glycerate. D-Glycerate + NAD+ <=> Hydroxypyruvate + NADH + H+ (R01388, EC 1.1.1.81). Catalysed by glyoxylate/hydroxypyruvate reductase: SELMODRAFT_156743. Alternatively: D-Glycerate + NADP+ <=> Hydroxypyruvate + NADPH + H+ (R01392, EC 1.1.1.79, 1.1.1.81). Catalysed by glyoxylate/hydroxypyruvate reductase: SELMODRAFT_156743; glyoxylate/succinic semialdehyde reductase: SELMODRAFT_416042, SELMODRAFT_440437.
9. D-Glycerate <=> 3-Phospho-D-glycerate. ATP + D-Glycerate <=> ADP + 3-Phospho-D-glycerate (R01514, EC 2.7.1.31). Catalysed by D-glycerate 3-kinase: SELMODRAFT_120297, SELMODRAFT_97903.
10. From the product of step 7: Glycine <=> Ammonia. Glycine + Tetrahydrofolate + NAD+ <=> 5,10-Methylenetetrahydrofolate + Ammonia + CO2 + NADH + H+ (R01221, EC 1.4.1.27). Catalysed by glycine cleavage system P protein (glycine dehydrogenase): SELMODRAFT_153563, SELMODRAFT_159459; dihydrolipoyl dehydrogenase: SELMODRAFT_116004, SELMODRAFT_134914, SELMODRAFT_270051, SELMODRAFT_445122; glycine cleavage system T protein (aminomethyltransferase): SELMODRAFT_162066, SELMODRAFT_272095; glycine cleavage system H protein: SELMODRAFT_113331, SELMODRAFT_129640.

Valine/isoleucine biosynthesis, pyruvate => valine / 2-oxobutanoate => isoleucine (module M00019, complete in this genome):
1. Pyruvate <=> (S)-2-Acetolactate. (S)-2-Acetolactate + CO2 <=> 2 Pyruvate (R00226, EC 2.2.1.6). Catalysed by acetolactate synthase I/II/III large subunit: SELMODRAFT_130605, SELMODRAFT_235635, SELMODRAFT_269200, SELMODRAFT_90109; acetolactate synthase I/III small subunit: SELMODRAFT_107328, SELMODRAFT_111081.
2. (S)-2-Acetolactate <=> 3-Hydroxy-3-methyl-2-oxobutanoic acid (R05071, EC 1.1.1.86). Catalysed by ketol-acid reductoisomerase: SELMODRAFT_157966, SELMODRAFT_159622.
3. 3-Hydroxy-3-methyl-2-oxobutanoic acid <=> (R)-2,3-Dihydroxy-3-methylbutanoate. (R)-2,3-Dihydroxy-3-methylbutanoate + NADP+ <=> 3-Hydroxy-3-methyl-2-oxobutanoic acid + NADPH + H+ (R04440, EC 1.1.1.86). Catalysed by ketol-acid reductoisomerase: SELMODRAFT_157966, SELMODRAFT_159622.
  Alternative to steps 2-3: (S)-2-Acetolactate => (R)-2,3-Dihydroxy-3-methylbutanoate. (R)-2,3-Dihydroxy-3-methylbutanoate + NADP+ <=> (S)-2-Acetolactate + NADPH + H+ (R04439, EC 1.1.1.86). Catalysed by ketol-acid reductoisomerase: SELMODRAFT_157966, SELMODRAFT_159622.
4. (R)-2,3-Dihydroxy-3-methylbutanoate <=> 3-Methyl-2-oxobutanoic acid. (R)-2,3-Dihydroxy-3-methylbutanoate <=> 3-Methyl-2-oxobutanoic acid + H2O (R04441, EC 4.2.1.9). Catalysed by dihydroxy-acid dehydratase: SELMODRAFT_165632, SELMODRAFT_233520, SELMODRAFT_420025, SELMODRAFT_79178.
5. 3-Methyl-2-oxobutanoic acid <=> L-Valine. L-Valine + 2-Oxoglutarate <=> 3-Methyl-2-oxobutanoic acid + L-Glutamate (R01214, EC 2.6.1.42). Catalysed by branched-chain amino acid aminotransferase: SELMODRAFT_124468, SELMODRAFT_168793, SELMODRAFT_185528, SELMODRAFT_75349.
6. New starting compound: 2-Oxobutanoate <=> (S)-2-Aceto-2-hydroxybutanoate. Pyruvate + 2-Oxobutanoate <=> (S)-2-Aceto-2-hydroxybutanoate + CO2 (R08648, EC 2.2.1.6). Catalysed by acetolactate synthase I/II/III large subunit: SELMODRAFT_130605, SELMODRAFT_235635, SELMODRAFT_269200, SELMODRAFT_90109; acetolactate synthase I/III small subunit: SELMODRAFT_107328, SELMODRAFT_111081.
7. (S)-2-Aceto-2-hydroxybutanoate <=> (R)-3-Hydroxy-3-methyl-2-oxopentanoate (R05069, EC 1.1.1.86). Catalysed by ketol-acid reductoisomerase: SELMODRAFT_157966, SELMODRAFT_159622.
8. (R)-3-Hydroxy-3-methyl-2-oxopentanoate <=> (R)-2,3-Dihydroxy-3-methylpentanoate. (R)-2,3-Dihydroxy-3-methylpentanoate + NADP+ <=> (R)-3-Hydroxy-3-methyl-2-oxopentanoate + NADPH + H+ (R05068, EC 1.1.1.86). Catalysed by ketol-acid reductoisomerase: SELMODRAFT_157966, SELMODRAFT_159622.
9. (R)-2,3-Dihydroxy-3-methylpentanoate <=> (S)-3-Methyl-2-oxopentanoic acid. (R)-2,3-Dihydroxy-3-methylpentanoate <=> (S)-3-Methyl-2-oxopentanoic acid + H2O (R05070, EC 4.2.1.9). Catalysed by dihydroxy-acid dehydratase: SELMODRAFT_165632, SELMODRAFT_233520, SELMODRAFT_420025, SELMODRAFT_79178.
10. (S)-3-Methyl-2-oxopentanoic acid <=> L-Isoleucine. L-Isoleucine + 2-Oxoglutarate <=> (S)-3-Methyl-2-oxopentanoic acid + L-Glutamate (R02199, EC 2.6.1.42). Catalysed by branched-chain amino acid aminotransferase: SELMODRAFT_124468, SELMODRAFT_168793, SELMODRAFT_185528, SELMODRAFT_75349.

Histidine biosynthesis, PRPP => histidine (module M00026, complete in this genome):
1. 5-Phospho-alpha-D-ribose 1-diphosphate <=> 1-(5-Phospho-D-ribosyl)-ATP. 1-(5-Phospho-D-ribosyl)-ATP + Diphosphate <=> ATP + 5-Phospho-alpha-D-ribose 1-diphosphate (R01071, EC 2.4.2.17). Catalysed by ATP phosphoribosyltransferase: SELMODRAFT_158178, SELMODRAFT_173388.
2. 1-(5-Phospho-D-ribosyl)-ATP <=> Phosphoribosyl-AMP. 1-(5-Phospho-D-ribosyl)-ATP + H2O <=> Phosphoribosyl-AMP + Diphosphate (R04035, EC 3.6.1.31). Catalysed by phosphoribosyl-AMP cyclohydrolase / phosphoribosyl-ATP pyrophosphohydrolase: SELMODRAFT_409257, SELMODRAFT_411322.
3. Phosphoribosyl-AMP <=> 5-(5-Phospho-D-ribosylaminoformimino)-1-(5-phosphoribosyl)-imidazole-4-carboxamide. Phosphoribosyl-AMP + H2O <=> 5-(5-Phospho-D-ribosylaminoformimino)-1-(5-phosphoribosyl)-imidazole-4-carboxamide (R04037, EC 3.5.4.19). Catalysed by phosphoribosyl-AMP cyclohydrolase / phosphoribosyl-ATP pyrophosphohydrolase: SELMODRAFT_409257, SELMODRAFT_411322.
4. 5-(5-Phospho-D-ribosylaminoformimino)-1-(5-phosphoribosyl)-imidazole-4-carboxamide <=> N-(5'-Phospho-D-1'-ribulosylformimino)-5-amino-1-(5''-phospho-D-ribosyl)-4-imidazolecarboxamide (R04640, EC 5.3.1.16). Catalysed by phosphoribosylformimino-5-aminoimidazole carboxamide ribotide isomerase: SELMODRAFT_121182, SELMODRAFT_122979, SELMODRAFT_123026.
5. N-(5'-Phospho-D-1'-ribulosylformimino)-5-amino-1-(5''-phospho-D-ribosyl)-4-imidazolecarboxamide <=> D-erythro-1-(Imidazol-4-yl)glycerol 3-phosphate. N-(5'-Phospho-D-1'-ribulosylformimino)-5-amino-1-(5''-phospho-D-ribosyl)-4-imidazolecarboxamide + L-Glutamine <=> D-erythro-1-(Imidazol-4-yl)glycerol 3-phosphate + 1-(5'-Phosphoribosyl)-5-amino-4-imidazolecarboxamide + L-Glutamate (R04558, EC 4.3.2.10). Catalysed by imidazole glycerol-phosphate synthase: SELMODRAFT_175228, SELMODRAFT_89407.
6. D-erythro-1-(Imidazol-4-yl)glycerol 3-phosphate <=> 3-(Imidazol-4-yl)-2-oxopropyl phosphate. D-erythro-1-(Imidazol-4-yl)glycerol 3-phosphate <=> 3-(Imidazol-4-yl)-2-oxopropyl phosphate + H2O (R03457, EC 4.2.1.19). Catalysed by imidazoleglycerol-phosphate dehydratase: SELMODRAFT_169036, SELMODRAFT_227163.
7. 3-(Imidazol-4-yl)-2-oxopropyl phosphate <=> L-Histidinol phosphate. L-Histidinol phosphate + 2-Oxoglutarate <=> 3-(Imidazol-4-yl)-2-oxopropyl phosphate + L-Glutamate (R03243, EC 2.6.1.9). Catalysed by histidinol-phosphate aminotransferase: EMB2196-2 (SELMODRAFT_163467), EMB2196-1 (SELMODRAFT_86787).
8. L-Histidinol phosphate <=> L-Histidinol. L-Histidinol phosphate + H2O <=> L-Histidinol + Orthophosphate (R03013, EC 3.1.3.15). Catalysed by inositol-phosphate phosphatase / L-galactose 1-phosphate phosphatase / histidinol-phosphatase: SELMODRAFT_270021, SELMODRAFT_81253.
9. L-Histidinol <=> L-Histidinal. L-Histidinol + NAD+ <=> L-Histidinal + NADH + H+ (R03012, EC 1.1.1.23). Catalysed by histidinol dehydrogenase: SELMODRAFT_107041, SELMODRAFT_417335, SELMODRAFT_96933.
10. L-Histidinal <=> L-Histidine. L-Histidinal + H2O + NAD+ <=> L-Histidine + NADH + H+ (R01163, EC 1.1.1.23). Catalysed by histidinol dehydrogenase: SELMODRAFT_107041, SELMODRAFT_417335, SELMODRAFT_96933.

Heme biosynthesis, plants and bacteria, glutamate => heme (module M00121, complete in this genome):
1. L-Glutamate <=> L-Glutamyl-tRNA(Glu). tRNA(Glu) + L-Glutamate + ATP <=> L-Glutamyl-tRNA(Glu) + Diphosphate + AMP (R05578, EC 6.1.1.17). Catalysed by glutamyl-tRNA synthetase: SELMODRAFT_121308, SELMODRAFT_172681, SELMODRAFT_180792, SELMODRAFT_446550.
2. L-Glutamyl-tRNA(Glu) <=> (S)-4-Amino-5-oxopentanoate. L-Glutamyl-tRNA(Glu) + NADPH + H+ <=> (S)-4-Amino-5-oxopentanoate + tRNA(Glu) + NADP+ (R04109, EC 1.2.1.70). Catalysed by glutamyl-tRNA reductase: SELMODRAFT_171031, SELMODRAFT_187364, SELMODRAFT_404258, SELMODRAFT_428036.
3. (S)-4-Amino-5-oxopentanoate <=> 5-Aminolevulinate. 5-Aminolevulinate <=> (S)-4-Amino-5-oxopentanoate (R02272, EC 5.4.3.8). Catalysed by glutamate-1-semialdehyde 2,1-aminomutase: SELMODRAFT_183248, SELMODRAFT_271939.
4. 5-Aminolevulinate <=> Porphobilinogen. 2 5-Aminolevulinate <=> Porphobilinogen + 2 H2O (R00036, EC 4.2.1.24). Catalysed by porphobilinogen synthase: SELMODRAFT_426840, SELMODRAFT_441909.
5. Porphobilinogen <=> Hydroxymethylbilane. 4 Porphobilinogen + H2O <=> Hydroxymethylbilane + 4 Ammonia (R00084, EC 2.5.1.61). Catalysed by hydroxymethylbilane synthase: SELMODRAFT_164683, SELMODRAFT_447969.
6. Hydroxymethylbilane <=> Uroporphyrinogen III. Hydroxymethylbilane <=> Uroporphyrinogen III + H2O (R03165, EC 4.2.1.75). Catalysed by uroporphyrinogen-III synthase: SELMODRAFT_403066, SELMODRAFT_422651.
7. Uroporphyrinogen III <=> Coproporphyrinogen III. Uroporphyrinogen III <=> Coproporphyrinogen III + 4 CO2 (R03197, EC 4.1.1.37). Catalysed by uroporphyrinogen decarboxylase: SELMODRAFT_231982, SELMODRAFT_235444, SELMODRAFT_408952, SELMODRAFT_438672.
8. Coproporphyrinogen III <=> Protoporphyrinogen IX. Coproporphyrinogen III + Oxygen <=> Protoporphyrinogen IX + 2 CO2 + 2 H2O (R03220, EC 1.3.3.3). Catalysed by coproporphyrinogen III oxidase: SELMODRAFT_131328.
9. Protoporphyrinogen IX <=> Protoporphyrin. Protoporphyrinogen IX + 3 Oxygen <=> Protoporphyrin + 3 Hydrogen peroxide (R03222, EC 1.3.3.4). Catalysed by protoporphyrinogen/coproporphyrinogen III oxidase: SELMODRAFT_103055, SELMODRAFT_229034, SELMODRAFT_271323, SELMODRAFT_82264.
10. Protoporphyrin <=> Heme. Protoporphyrin + Fe2+ <=> Heme + 2 H+ (R00310, EC 4.98.1.1). Catalysed by protoporphyrin/coproporphyrin ferrochelatase: FC1-2 (SELMODRAFT_127577), FC2-2 (SELMODRAFT_439765), FC2-1 (SELMODRAFT_73819), FC1-1 (SELMODRAFT_79792).

Phylloquinone biosynthesis, chorismate (+ phytyl-PP) => phylloquinol (module M00932, complete in this genome):
1. Chorismate <=> Isochorismate (R01717, EC 5.4.4.2). Catalysed by menaquinone-specific isochorismate synthase: SELMODRAFT_121384, SELMODRAFT_123591; isochorismate synthase / 2-succinyl-5-enolpyruvyl-6-hydroxy-3-cyclohexene-1-carboxylate synthase / 2-succinyl-6-hydroxy-2,4-cyclohexadiene-1-carboxylate synthase / o-succinylbenzoate synthase: SELMODRAFT_121498, SELMODRAFT_157803.
2. Isochorismate <=> 2-Succinyl-5-enolpyruvyl-6-hydroxy-3-cyclohexene-1-carboxylate. Isochorismate + 2-Oxoglutarate <=> 2-Succinyl-5-enolpyruvyl-6-hydroxy-3-cyclohexene-1-carboxylate + CO2 (R08165, EC 2.2.1.9). Catalysed by isochorismate synthase / 2-succinyl-5-enolpyruvyl-6-hydroxy-3-cyclohexene-1-carboxylate synthase / 2-succinyl-6-hydroxy-2,4-cyclohexadiene-1-carboxylate synthase / o-succinylbenzoate synthase: SELMODRAFT_121498, SELMODRAFT_157803.
3. 2-Succinyl-5-enolpyruvyl-6-hydroxy-3-cyclohexene-1-carboxylate <=> (1R,6R)-6-Hydroxy-2-succinylcyclohexa-2,4-diene-1-carboxylate. 2-Succinyl-5-enolpyruvyl-6-hydroxy-3-cyclohexene-1-carboxylate <=> (1R,6R)-6-Hydroxy-2-succinylcyclohexa-2,4-diene-1-carboxylate + Pyruvate (R08166, EC 4.2.99.20). Catalysed by isochorismate synthase / 2-succinyl-5-enolpyruvyl-6-hydroxy-3-cyclohexene-1-carboxylate synthase / 2-succinyl-6-hydroxy-2,4-cyclohexadiene-1-carboxylate synthase / o-succinylbenzoate synthase: SELMODRAFT_121498, SELMODRAFT_157803.
4. (1R,6R)-6-Hydroxy-2-succinylcyclohexa-2,4-diene-1-carboxylate <=> 2-Succinylbenzoate. 2-Succinylbenzoate + H2O <=> (1R,6R)-6-Hydroxy-2-succinylcyclohexa-2,4-diene-1-carboxylate (R04031, EC 4.2.1.113). Catalysed by isochorismate synthase / 2-succinyl-5-enolpyruvyl-6-hydroxy-3-cyclohexene-1-carboxylate synthase / 2-succinyl-6-hydroxy-2,4-cyclohexadiene-1-carboxylate synthase / o-succinylbenzoate synthase: SELMODRAFT_121498, SELMODRAFT_157803.
5. 2-Succinylbenzoate <=> 2-Succinylbenzoyl-CoA. ATP + 2-Succinylbenzoate + CoA <=> AMP + Diphosphate + 2-Succinylbenzoyl-CoA (R04030, EC 6.2.1.26). Catalysed by o-succinylbenzoate---CoA ligase: SELMODRAFT_104722, SELMODRAFT_89333.
6. 2-Succinylbenzoyl-CoA <=> 1,4-Dihydroxy-2-naphthoyl-CoA. 2-Succinylbenzoyl-CoA <=> 1,4-Dihydroxy-2-naphthoyl-CoA + H2O (R07263, EC 4.1.3.36). Catalysed by naphthoate synthase: SELMODRAFT_170069, SELMODRAFT_229493.
